Tyrosine metabolism in Lactobacillus ruminis (strain ATCC 27782 / RF3)
Subsystem of Path2Models BMID000000142000, a genome-scale metabolic model of Lactobacillus ruminis (strain ATCC 27782 / RF3). It holds 10 reactions and 7 genes.
The model assigns no subsystems; reactions are grouped by the KEGG pathway of their KEGG reaction, so a group may be only a fragment of its pathway. Arrows are two-way because the pipeline did not curate directions.

1. Succinate-semialdehyde:NADP+ oxidoreductase (MNXR4910_i), EC 1.2.1.16, 1.2.1.79
   2 H(+) + succinate(2-) + NADPH <=> 4-oxobutanoate + H2O + NADP(+)  (intracellular)
   Genes: LRC_RS08885

2. Succinate-semialdehyde:NAD+ oxidoreductase (MNXR4909_i), EC 1.2.1.16, 1.2.1.24
   2 H(+) + NADH(2-) + succinate(2-) <=> 4-oxobutanoate + H2O + NAD(+)  (intracellular)
   Genes: LRC_RS08885

3. 3,4-dihydroxyphenylethyleneglycol:NAD+ oxidoreductase (MNXR111_i), EC 1.1.1.1
   3,4-dihydroxyphenylethyleneglycol + NAD(+) <=> H(+) + NADH(2-) + 3,4-dihydroxymandelaldehyde  (intracellular)
   Genes: adhE or MetaCyc_GJVX_593_MONOMER

4. 3,4-Dihydroxymandelaldehyde:NAD+ oxidoreductase (MNXR117_i), EC 1.2.1.3, 1.2.1.5
   H(+) + H(+) + NADH(2-) + 3,4-dihydroxymandelate <=> 3,4-dihydroxymandelaldehyde + H2O + NAD(+)  (intracellular)
   Genes: MetaCyc_GJVX_1745_MONOMER or MetaCyc_GJVX_1791_MONOMER

5. 4-Hydroxyphenylethanol:NAD+ oxidoreductase (MNXR15629_i), EC 1.1.1.1, 1.1.1.90
   H(+) + NADH(2-) + (4-hydroxyphenyl)acetaldehyde <=> 2-(4-hydroxyphenyl)ethanol + NAD(+)  (intracellular)
   Genes: MetaCyc_GJVX_593_MONOMER

6. 3-Methoxy-4-hydroxyphenylglycolaldehyde:NAD+ oxidoreductase (MNXR177_i), EC 1.2.1.3, 1.2.1.5
   2 H(+) + NADH(2-) + vanillylmandelate <=> 3-methoxy-4-hydroxyphenylglycolaldehyde + H2O + NAD(+)  (intracellular)
   Genes: MetaCyc_GJVX_1745_MONOMER or MetaCyc_GJVX_1791_MONOMER

7. 3,4-Dihydroxyphenylacetaldehyde:NAD+ oxidoreductase (MNXR115_i), EC 1.2.1.29, 1.2.1.3, 1.2.1.5
   2 H(+) + NADH(2-) + (3,4-dihydroxyphenyl)acetate <=> 3,4-dihydroxyphenylacetaldehyde + H2O + NAD(+)  (intracellular)
   Genes: MetaCyc_GJVX_1745_MONOMER or MetaCyc_GJVX_1791_MONOMER

8. L-tyrosine:2-oxoglutarate aminotransferase (MNXR32524_i), EC 2.6.1.1, 2.6.1.5, 2.6.1.57, 2.6.1.9
   2-oxoglutarate + L-tyrosine zwitterion <=> 3-(4-hydroxyphenyl)pyruvate + L-glutamate  (intracellular)
   Genes: hisC or MetaCyc_GJVX_1736_MONOMER

9. L-Tyrosine:oxygen oxidoreductase (deaminating) (MNXR14134_i), EC 1.4.3.2
   H(+) + H2O + dioxygen + L-tyrosine zwitterion <=> H(+) + NH4(+) + 3-(4-hydroxyphenyl)pyruvate + hydrogen peroxide  (intracellular)
   Genes: hisC

10. L-tyrosine:pyruvate aminotransferase (MNXR18726_i), EC 2.6.1.58
   pyruvate + L-tyrosine zwitterion <=> 3-(4-hydroxyphenyl)pyruvate + L-alanine zwitterion  (intracellular)
   Genes: hisC

Genes: LRC_RS08885, adhE, MetaCyc_GJVX_593_MONOMER, hisC, MetaCyc_GJVX_1736_MONOMER, MetaCyc_GJVX_1745_MONOMER, MetaCyc_GJVX_1791_MONOMER